AGORA2 Bacillus cereus BAG2O 1: Sphingolipid metabolism
Organism: Bacillus cereus BAG2O 1
6 reactions and 11 genes.

1. N-Acetyl-D-galactosaminyl-(N-acetylneuraminyl)-D-galactosyl-D-glucosylceramide Hydrolase (AGAGGCERH)
   N-Acetyl-D-galactosaminyl-1,4-beta-N-acetylneuraminyl-2,3-alpha-D- galactosyl-1,4-beta-D-glucosylceramide + Water ⇌ N-acetylneuraminate + GA2  (cytosol)
   Genes: ICO_RS17840

2. (N-Acetylneuraminyl)-D-galactosyl-D-glucosylceramide hydrolase (DGALGCH)
   beta-D-Galactosyl-1,4-beta-D-glucosylceramide + N-acetylneuraminate ⇌ alpha-N-acetylneuraminosyl-(2->3)-beta-D-galactosyl-(1->4)-beta-D-glucosylceramide(1-) + Water  (cytosol)
   Genes: ICO_RS17840

3. beta-D-Galactosyl-1,4-beta-D-glucosylceramide galactohydrolase (BGBGCGH)
   beta-D-Galactosyl-1,4-beta-D-glucosylceramide + Water ⇌ D-Galactose + D-glucosyl-N-acylsphingosine  (cytosol)
   Genes: ICO_RS01075 or ICO_RS01100 or WP_016080561.1 or ICO_RS11915

4. beta-D-Galactosyl-1,4-beta-D-glucosylceramide galactohydrolase (BGSLGCGH)
   beta-D-Galactosyl-1,4-beta-D-glucosylceramide + Water ⇌ beta D-Galactose + D-glucosyl-N-acylsphingosine  (cytosol)
   Genes: ICO_RS11915 or WP_016080561.1 or ICO_RS01075 or ICO_RS01100

5. Sphingomyelin Phosphodiesterase (HMR_0795), EC 3.1.4.12
   Water + sphingomyelin betaine → choline phosphate(1-) + N-acylsphingosine + proton  (cytosol)
   Genes: WP_016080616.1 or ICO_RS17475 or ICO_RS19750 or WP_043315735.1 or ICO_RS12875 or WP_016080357.1

6. Sialidase, Cytosol (Neu2) (NEU21)
   N-acetylneuraminosyl-D-galactosyl-N-acetyl-D-galactosaminyl-(N-acetylneuraminosyl)-D-galactosyl-D-glucosylceramide dianion + Water → N-acetylneuraminate + ganglioside GM1  (cytosol)
   Genes: ICO_RS17840

Genes: ICO_RS17840, ICO_RS01075, ICO_RS01100, WP_016080561.1, ICO_RS11915, WP_016080616.1, ICO_RS17475, ICO_RS19750, WP_043315735.1, ICO_RS12875, WP_016080357.1